Purine and Pyrimidine Biosynthesis in Escherichia coli (genome 562.46743)
Subsystem of BiGGr 562_46743, a genome-scale metabolic model of Escherichia coli (genome 562.46743). It holds 26 reactions and 21 genes.
The model file names no subsystems; reactions are grouped by the subsystem or pathway that their identifiers have in BiGG, VMH, KEGG or MetaCyc, so a group may be only a fragment of its pathway.

1. dihydroorotase, EC 3.5.2.3
   (S)-dihydroorotate + H2O <=> N-carbamoyl-L-aspartate(2-) + hydron  (cytosol)
   Genes: CICGLJBL_03248

2. orotidine-5'-phosphate decarboxylase, EC 4.1.1.23
   hydron + orotidine 5'-phosphate(3-) => CO2 + uridine 5'-monophosphate(2-)  (cytosol)
   Genes: CICGLJBL_02523

3. GMP reductase, EC 1.7.1.7
   guanosine 5'-monophosphate(2-) + 2 hydron + NADPH(4-) => IMP(2-) + NADP(3-) + ammonium  (cytosol)
   Genes: CICGLJBL_04571

4. IMP cyclohydrolase, EC 2.1.2.3, 3.5.4.10
   H2O + IMP(2-) <=> 5-formamido-1-(5-phospho-D-ribosyl)imidazole-4-carboxamide(2-)  (cytosol)
   Genes: CICGLJBL_05062

5. phosphoribosylaminoimidazolecarboxamide formyltransferase, EC 2.1.2.3
   (6R)-10-formyltetrahydrofolate(2-) + 5-amino-1-(5-phospho-D-ribosyl)imidazole-4-carboxamide(2-) <=> 5-formamido-1-(5-phospho-D-ribosyl)imidazole-4-carboxamide(2-) + (6S)-5,6,7,8-tetrahydrofolate(2-)  (cytosol)
   Genes: CICGLJBL_05062

6. phosphoribosylglycinamide formyltransferase, EC 2.1.2.2
   (6R)-10-formyltetrahydrofolate(2-) + N(1)-(5-phospho-beta-D-ribosyl)glycinamide(1-) <=> N(2)-formyl-N(1)-(5-phospho-beta-D-ribosyl)glycinamide(2-) + hydron + (6S)-5,6,7,8-tetrahydrofolate(2-)  (cytosol)
   Genes: CICGLJBL_01340

7. phosphoribosylformylglycinamidine synthase, EC 6.3.5.3
   ATP(4-) + N(2)-formyl-N(1)-(5-phospho-beta-D-ribosyl)glycinamide(2-) + L-glutamine + H2O => ADP(3-) + 2-formamido-N(1)-(5-O-phosphonato-beta-D-ribosyl)acetamidine + L-glutamate(1-) + hydron + phosphate  (cytosol)
   Genes: CICGLJBL_01277

8. phosphoribosylglycinamide synthase, EC 6.3.4.13
   ATP(4-) + glycine + 5-phospho-beta-D-ribosylaminium(1-) <=> ADP(3-) + N(1)-(5-phospho-beta-D-ribosyl)glycinamide(1-) + hydron + phosphate  (cytosol)
   Genes: CICGLJBL_05063

9. GAR transformylase-T, EC 2.1.2, 2.1.2.-
   ATP(4-) + formate + N(1)-(5-phospho-beta-D-ribosyl)glycinamide(1-) => ADP(3-) + N(2)-formyl-N(1)-(5-phospho-beta-D-ribosyl)glycinamide(2-) + hydron + phosphate  (cytosol)
   Genes: CICGLJBL_02150

10. IMP dehydrogenase, EC 1.1.1.205
   H2O + IMP(2-) + NAD(1-) => hydron + NADH(2-) + 5'-xanthylate(2-)  (cytosol)
   Genes: CICGLJBL_01331

11. GMP synthase, EC 6.3.5.2
   ATP(4-) + L-glutamine + H2O + 5'-xanthylate(2-) => adenosine 5'-monophosphate(2-) + L-glutamate(1-) + guanosine 5'-monophosphate(2-) + 2 hydron + diphosphate(3-)  (cytosol)
   Genes: CICGLJBL_01332

12. adenylsuccinate lyase, EC 4.3.2.2
   N(6)-(1,2-dicarboxylatoethyl)-AMP(4-) <=> adenosine 5'-monophosphate(2-) + fumarate(2-)  (cytosol)
   Genes: CICGLJBL_03096

13. adenylosuccinate lyase, EC 4.3.2.2
   SAICAR(4-) <=> 5-amino-1-(5-phospho-D-ribosyl)imidazole-4-carboxamide(2-) + fumarate(2-)  (cytosol)
   Genes: CICGLJBL_03096

14. Fumarate dependent DHORD, EC 1.3.98.1
   (S)-dihydroorotate + fumarate(2-) => orotate + succinate(2-)  (cytosol)

15. orotate phosphoribosyltransferase, EC 2.4.2.10
   orotidine 5'-phosphate(3-) + diphosphate(3-) <=> orotate + 5-O-phosphonato-alpha-D-ribofuranosyl diphosphate(5-)  (cytosol)
   Genes: CICGLJBL_00157

16. glutamine phosphoribosyldiphosphate amidotransferase, EC 2.4.2.14
   L-glutamine + H2O + 5-O-phosphonato-alpha-D-ribofuranosyl diphosphate(5-) => L-glutamate(1-) + diphosphate(3-) + 5-phospho-beta-D-ribosylaminium(1-)  (cytosol)
   Genes: CICGLJBL_01516

17. GMP synthase, EC 6.3.5.2
   ATP(4-) + ammonium + 5'-xanthylate(2-) => adenosine 5'-monophosphate(2-) + guanosine 5'-monophosphate(2-) + 2 hydron + diphosphate(3-)  (cytosol)
   Genes: CICGLJBL_01332

18. adenylosuccinate synthase, EC 6.3.4.4
   L-aspartate(1-) + GTP(4-) + IMP(2-) => N(6)-(1,2-dicarboxylatoethyl)-AMP(4-) + GDP(3-) + 2 hydron + phosphate  (cytosol)
   Genes: CICGLJBL_04880

19. dihydroorotic acid (menaquinone-8)
   (S)-dihydroorotate + menaquinone-8 => menaquinol-8 + orotate  (cytosol)
   Genes: CICGLJBL_03636

20. phosphoribosylaminoimidazole carboxylase (mutase rxn), EC 5.4.99.18
   5-amino-1-(5-phosphonato-D-ribosyl)imidazole-4-carboxylate <=> 5-carboxylatoamino-1-(5-O-phosphonato-D-ribosyl)imidazole(3-)  (cytosol)
   Genes: CICGLJBL_04095

21. dihydoorotic acid dehydrogenase (quinone8)
   (S)-dihydroorotate + ubiquinone-8 => orotate + ubiquinol-8  (cytosol)
   Genes: CICGLJBL_03636

22. CTP synthase (glutamine), EC 6.3.4.2
   ATP(4-) + L-glutamine + H2O + UTP(4-) => ADP(3-) + CTP(4-) + L-glutamate(1-) + 2 hydron + phosphate  (cytosol)
   Genes: CICGLJBL_01051

23. phosphoribosylaminoimidazolesuccinocarboxamide synthase, EC 6.3.2.6
   5-amino-1-(5-phosphonato-D-ribosyl)imidazole-4-carboxylate + L-aspartate(1-) + ATP(4-) => SAICAR(4-) + ADP(3-) + hydron + phosphate  (cytosol)
   Genes: CICGLJBL_01365

24. yUMP synthetase
   D-ribofuranose 5-phosphate(2-) + uracil <=> H2O + pseudouridine 5'-phosphate(2-)  (cytosol)
   Genes: CICGLJBL_01660

25. pseudouridine kinase
   ATP(4-) + pseudouridine => ADP(3-) + hydron + pseudouridine 5'-phosphate(2-)  (cytosol)
   Genes: CICGLJBL_01659

26. Purine Nucleoside Phorphoramidase
   N(epsilon)-(5'-guanylyl)-N(alpha)-acetyl-L-lysine methyl ester(1-) + H2O => guanosine 5'-monophosphate(2-) + N(alpha)-acetyl-L-lysine methyl ester(1+)  (cytosol)
   Genes: CICGLJBL_03208

Genes: CICGLJBL_03248, CICGLJBL_02523, CICGLJBL_03636, CICGLJBL_00157, CICGLJBL_05062, CICGLJBL_01331, CICGLJBL_04095, CICGLJBL_03096, CICGLJBL_01051, CICGLJBL_04880, CICGLJBL_01332, CICGLJBL_02150, CICGLJBL_01516, CICGLJBL_04571, CICGLJBL_01340, CICGLJBL_05063, CICGLJBL_01277, CICGLJBL_01365, CICGLJBL_01660, CICGLJBL_01659, CICGLJBL_03208